# Phenylalanine metabolism - Klebsiella pneumoniae subsp. pneumoniae MGH 78578 (serotype K52)
KEGG pathway kpn00360
Organism: Klebsiella pneumoniae subsp. pneumoniae MGH 78578 (serotype K52) (Prokaryotes > Bacteria > Enterobacteria > Klebsiella)
Genes are placed on KEGG's reference pathway by orthology. The organism may not use every step.
Class: Metabolism > Amino acid metabolism

Phenylacetate degradation, phenylaxetate => acetyl-CoA/succinyl-CoA (module M00878, complete in this genome):
(1) Phenylacetic acid => Phenylacetyl-CoA. ATP + Phenylacetic acid + CoA <=> AMP + Diphosphate + Phenylacetyl-CoA (R02539, EC 6.2.1.30). Catalysed by phenylacetate-CoA ligase: paaK (KPN_01479).
(2) Phenylacetyl-CoA => 2-(1,2-Epoxy-1,2-dihydrophenyl)acetyl-CoA. Phenylacetyl-CoA + Oxygen + NADPH + H+ <=> 2-(1,2-Epoxy-1,2-dihydrophenyl)acetyl-CoA + H2O + NADP+ (R09838, EC 1.14.13.149). Catalysed by ring-1,2-phenylacetyl-CoA epoxidase subunit PaaA: paaA (KPN_01469); ring-1,2-phenylacetyl-CoA epoxidase subunit PaaB: paaB (KPN_01470); ring-1,2-phenylacetyl-CoA epoxidase subunit PaaC: paaC (KPN_01471); ring-1,2-phenylacetyl-CoA epoxidase subunit PaaD: paaD (KPN_01472); ring-1,2-phenylacetyl-CoA epoxidase subunit PaaE: paaE (KPN_01473).
(3) 2-(1,2-Epoxy-1,2-dihydrophenyl)acetyl-CoA <=> 2-Oxepin-2(3H)-ylideneacetyl-CoA (R09837, EC 5.3.3.18). Catalysed by 2-(1,2-epoxy-1,2-dihydrophenyl)acetyl-CoA isomerase: paaG (KPN_01475).
(4) 2-Oxepin-2(3H)-ylideneacetyl-CoA => 3-Oxo-5,6-dehydrosuberyl-CoA semialdehyde. 2-Oxepin-2(3H)-ylideneacetyl-CoA + H2O <=> 3-Oxo-5,6-dehydrosuberyl-CoA semialdehyde (R09836, EC 3.3.2.12). Catalysed by oxepin-CoA hydrolase / 3-oxo-5,6-dehydrosuberyl-CoA semialdehyde dehydrogenase: paaZ (KPN_01468).
(5) 3-Oxo-5,6-dehydrosuberyl-CoA semialdehyde => 3-Oxo-5,6-dehydrosuberyl-CoA. 3-Oxo-5,6-dehydrosuberyl-CoA semialdehyde + NADP+ + H2O <=> 3-Oxo-5,6-dehydrosuberyl-CoA + NADPH + H+ (R09820, EC 1.2.1.91). Catalysed by oxepin-CoA hydrolase / 3-oxo-5,6-dehydrosuberyl-CoA semialdehyde dehydrogenase: paaZ.
(6) 3-Oxo-5,6-dehydrosuberyl-CoA => 5-Carboxy-2-pentenoyl-CoA. 3-Oxo-5,6-dehydrosuberyl-CoA + CoA <=> 5-Carboxy-2-pentenoyl-CoA + Acetyl-CoA (R09839, EC 2.3.1.223). Catalysed by 3-oxo-5,6-didehydrosuberyl-CoA/3-oxoadipyl-CoA thiolase: paaJ (KPN_01478); 2-(1,2-epoxy-1,2-dihydrophenyl)acetyl-CoA isomerase: paaG.
(7) 5-Carboxy-2-pentenoyl-CoA => (3S)-3-Hydroxyadipyl-CoA. 5-Carboxy-2-pentenoyl-CoA + H2O <=> (3S)-3-Hydroxyadipyl-CoA (R06942, EC 4.2.1.17). Catalysed by enoyl-CoA hydratase: paaF (KPN_01474).
(8) (3S)-3-Hydroxyadipyl-CoA => 3-Oxoadipyl-CoA. (3S)-3-Hydroxyadipyl-CoA + NAD+ <=> 3-Oxoadipyl-CoA + NADH + H+ (R06941, EC 1.1.1.157). Catalysed by 3-hydroxybutyryl-CoA dehydrogenase: paaH (KPN_01476), KPN_02056.
(9) 3-Oxoadipyl-CoA => Succinyl-CoA. Succinyl-CoA + Acetyl-CoA <=> CoA + 3-Oxoadipyl-CoA (R00829, EC 2.3.1.174). Catalysed by 3-oxo-5,6-didehydrosuberyl-CoA/3-oxoadipyl-CoA thiolase: paaJ.

Trans-cinnamate degradation, trans-cinnamate => acetyl-CoA (module M00545, complete in this genome):
(1) trans-Cinnamate => cis-3-(3-Carboxyethenyl)-3,5-cyclohexadiene-1,2-diol. trans-Cinnamate + Oxygen + NADH + H+ <=> cis-3-(3-Carboxyethenyl)-3,5-cyclohexadiene-1,2-diol + NAD+ (R06783, EC 1.14.12.19). Catalysed by 3-phenylpropionate/trans-cinnamate dioxygenase ferredoxin reductase component: KPN_03366.
(2) cis-3-(3-Carboxyethenyl)-3,5-cyclohexadiene-1,2-diol => trans-2,3-Dihydroxycinnamate. Reaction R06785. No gene is listed for this step.
(3) From the substrate of step 1: trans-Cinnamate => trans-3-Hydroxycinnamate. Reaction R06781. No gene is listed for this step.
(4) trans-3-Hydroxycinnamate => trans-2,3-Dihydroxycinnamate. trans-3-Hydroxycinnamate + Oxygen + NADH + H+ <=> trans-2,3-Dihydroxycinnamate + H2O + NAD+ (R06787, EC 1.14.13.127). Catalysed by 3-(3-hydroxy-phenyl)propionate hydroxylase: mhpA (KPN_02122).
(5) trans-2,3-Dihydroxycinnamate => 2-Hydroxy-6-ketononatrienedioate. trans-2,3-Dihydroxycinnamate + Oxygen <=> 2-Hydroxy-6-ketononatrienedioate (R06788, EC 1.13.11.16). Catalysed by 2,3-dihydroxyphenylpropionate 1,2-dioxygenase: mhpB (KPN_02121).
(6) 2-Hydroxy-6-ketononatrienedioate => 2-Hydroxy-2,4-pentadienoate. 2-Hydroxy-6-ketononatrienedioate + H2O <=> 2-Hydroxy-2,4-pentadienoate + Fumarate (R06789, EC 3.7.1.14). Catalysed by 2-hydroxy-6-oxonona-2,4-dienedioate hydrolase: mhpC (KPN_02120).
(7) 2-Hydroxy-2,4-pentadienoate => 4-Hydroxy-2-oxopentanoate. 2-Hydroxy-2,4-pentadienoate + H2O <=> 4-Hydroxy-2-oxopentanoate (R02601, EC 4.2.1.80). Catalysed by 2-keto-4-pentenoate hydratase: mhpD (KPN_02119).
(8) 4-Hydroxy-2-oxopentanoate => Acetaldehyde. Acetaldehyde + Pyruvate <=> 4-Hydroxy-2-oxopentanoate (R00750, EC 4.1.3.39). Catalysed by 4-hydroxy 2-oxovalerate aldolase: mhpE (KPN_02117).
(9) Acetaldehyde <=> Acetyl-CoA. Acetaldehyde + CoA + NAD+ <=> Acetyl-CoA + NADH + H+ (R00228, EC 1.2.1.10). Catalysed by acetaldehyde dehydrogenase: mhpF (KPN_02118).

Further reactions:
3-(2,3-Dihydroxyphenyl)propanoate => 2-Hydroxy-6-oxonona-2,4-diene-1,9-dioate. 3-(2,3-Dihydroxyphenyl)propanoate + Oxygen <=> 2-Hydroxy-6-oxonona-2,4-diene-1,9-dioate (R04376, EC 1.13.11.16). Catalysed by 2,3-dihydroxyphenylpropionate 1,2-dioxygenase: mhpB.
2-Hydroxy-6-oxonona-2,4-diene-1,9-dioate => Succinate + 2-Hydroxy-2,4-pentadienoate. 2-Hydroxy-2,4-pentadienoate + Succinate <=> 2-Hydroxy-6-oxonona-2,4-diene-1,9-dioate + H2O (R02603, EC 3.7.1.14). Catalysed by 2-hydroxy-6-oxonona-2,4-dienedioate hydrolase: mhpC.
3-(3-Hydroxyphenyl)propanoic acid => 3-(2,3-Dihydroxyphenyl)propanoate. 3-(3-Hydroxyphenyl)propanoic acid + Oxygen + NADH + H+ <=> 3-(2,3-Dihydroxyphenyl)propanoate + H2O + NAD+ (R06786, EC 1.14.13.127). Catalysed by 3-(3-hydroxy-phenyl)propionate hydroxylase: mhpA.
Phenylpropanoate => cis-3-(Carboxy-ethyl)-3,5-cyclo-hexadiene-1,2-diol. Phenylpropanoate + Oxygen + NADH + H+ <=> cis-3-(Carboxy-ethyl)-3,5-cyclo-hexadiene-1,2-diol + NAD+ (R06782, EC 1.14.12.19). Catalysed by 3-phenylpropionate/trans-cinnamate dioxygenase ferredoxin reductase component: KPN_03366.
Phenylacetyl-CoA => Phenylacetic acid. Phenylacetyl-CoA + H2O <=> Phenylacetic acid + CoA (R09840, EC 3.1.2.-). Catalysed by acyl-CoA thioesterase: paaI (KPN_01477).
Phenyllactate <=> Phenylpyruvate. Phenyllactate + NAD+ <=> Phenylpyruvate + NADH + H+ (R01370, EC 1.1.1.237). Catalysed by hydroxycarboxylate dehydrogenase B: KPN_02089.
Phenylpyruvate <=> L-Phenylalanine. L-Phenylalanine + 2-Oxoglutarate <=> Phenylpyruvate + L-Glutamate (R00694, EC 2.6.1.1, 2.6.1.57, 2.6.1.9). Catalysed by aspartate aminotransferase: aspC (KPN_00955); histidinol-phosphate aminotransferase: hisC (KPN_02477); aromatic-amino-acid transaminase: KPN_01365, tyrB (KPN_04441).
D-Phenylalanine => Phenylpyruvate. D-Phenylalanine + H2O + Quinone <=> Phenylpyruvate + Ammonia + Hydroquinone (R01374, EC 1.4.5.1). Catalysed by D-amino-acid dehydrogenase: KPN_02172, dadA (KPN_02309).
Phenylacetaldehyde <=> Phenylacetic acid. Phenylacetaldehyde + NAD+ + H2O <=> Phenylacetic acid + NADH + H+ (R02536, EC 1.2.1.39). Catalysed by phenylacetaldehyde dehydrogenase: KPN_00535, feaB (KPN_01455).
L-Phenylalanine => N-Acetyl-L-phenylalanine. Acetyl-CoA + L-Phenylalanine <=> CoA + N-Acetyl-L-phenylalanine (R00693, EC 2.3.1.53). Catalysed by L-phenylalanine/L-methionine N-acetyltransferase: yhhY (KPN_03806).
L-Phenylalanine => 2-Phenylacetamide. L-Phenylalanine + Oxygen <=> 2-Phenylacetamide + CO2 (R00698, EC 1.11.1.21). Catalysed by catalase-peroxidase: KPN_01819.
Phenethylamine <=> Phenylacetaldehyde. Phenethylamine + Oxygen + H2O <=> Phenylacetaldehyde + Ammonia + Hydrogen peroxide (R02613, EC 1.4.3.21). Catalysed by primary-amine oxidase: tynA (KPN_01467).
Phenyllactate <=> Phenylpyruvate. Phenyllactate + NADP+ <=> Phenylpyruvate + NADPH + H+ (R01371, EC 1.1.1.237). Catalysed by hydroxycarboxylate dehydrogenase B: KPN_02089.
Phenylethyl alcohol <=> Phenylacetaldehyde. Phenylethyl alcohol + NAD+ <=> Phenylacetaldehyde + NADH + H+ (R02611, EC 1.1.1.90). Catalysed by aryl-alcohol dehydrogenase: KPN_01945.

Modules complete in this genome:
Trans-cinnamate degradation, trans-cinnamate => acetyl-CoA (M00545)
Phenylacetate degradation, phenylaxetate => acetyl-CoA/succinyl-CoA (M00878)
